One subsystem of Model Exported from COBRA Toolbox (emilpaulitz/PCM), a genome-scale metabolic model of an organism or community that the file does not name: 22 reactions and 40 genes.

1. N6-(1,2-dicarboxyethyl)AMP AMP-lyase (fumarate-forming), EC 4.3.2.2
   adenylo-succinate → Adenosine 5-monophosphate + Fumarate  (chloroplast)

2. 2-(Nomega-L-arginino)succinate arginine-lyase (fumarate-forming), EC 4.3.2.1
   N-(L-Arginino)succinate ⇌ L-Arginine + 2 H+, proton + Fumarate  (chloroplast)

3. L-glutamate:NAD+ oxidoreductase (transaminating), EC 1.4.1.14
   Nicotinamide adenine dinucleotide - reduced + alpha-Ketoglutarate, 2-Oxoglutarate + Glutamine + H+, proton → Nicotinamide adenine dinucleotide + 2 Glutamate  (chloroplast)
   Genes: lcl_AYRZ02000003.1_prot_PHT87477.1_2356

4. L-alanine:2-oxoglutarate aminotransferase, EC 2.6.1.2
   alpha-Ketoglutarate, 2-Oxoglutarate + L-Alanine ⇌ Pyruvate + Glutamate  (chloroplast)
   Genes: lcl_AYRZ02000003.1_prot_PHT88894.1_3773 or lcl_AYRZ02000006.1_prot_PHT79252.1_1678 or lcl_AYRZ02000008.1_prot_PHT73873.1_55 or lcl_AYRZ02000011.1_prot_PHT68316.1_1137

5. Asp aminotransferase, EC 2.6.1.12
   Oxaloacetate + L-Alanine ⇌ Pyruvate + Aspartate  (chloroplast)
   Genes: lcl_AYRZ02000008.1_prot_PHT74191.1_373 or lcl_AYRZ02000008.1_prot_PHT74422.1_604

6. L-Aspartate:2-oxoglutarate aminotransferase, EC 2.6.1.1
   alpha-Ketoglutarate, 2-Oxoglutarate + Aspartate ⇌ Glutamate + Oxaloacetate  (chloroplast)
   Genes: T459_21468 or lcl_AYRZ02000008.1_prot_PHT74191.1_373

7. 5-phosphoribosylamine:diphosphate phospho-alpha-D-ribosyltransferase (glutamate-amidating), EC 2.4.2.14
   Diphosphate, Pyrophosphate + Glutamate + 5-phospho-beta-D-ribosylaminium ⇌ H2O, water + Glutamine + 5-Phosphoribosyl 1-pyrophosphate  (chloroplast)
   Genes: T459_03148 or lcl_AYRZ02000006.1_prot_PHT78426.1_852

8. L-glutamine amidohydrolase, EC 1.4.7.1, 2.6.1.85, 6.3.4.2, 6.3.5.5
   H2O, water + Glutamine → Ammonia + Glutamate  (chloroplast)
   Genes: T459_09583 or T459_10397 or T459_24318 or lcl_AYRZ02000003.1_prot_PHT87477.1_2356

9. L-glutamate:NAD+ oxidoreductase (deaminating), EC 1.4.1.14, 1.4.1.2, 1.4.1.3
   H2O, water + Nicotinamide adenine dinucleotide + Glutamate ⇌ Nicotinamide adenine dinucleotide - reduced + Ammonia + alpha-Ketoglutarate, 2-Oxoglutarate + H+, proton  (chloroplast)
   Genes: lcl_AYRZ02000003.1_prot_PHT87477.1_2356
   Note: Imported from aragem model, gpr from Uniprot

10. L-glutamate:NADP+ oxidoreductase (transaminating), EC 1.4.1.13
   Nicotinamide adenine dinucleotide phosphate - reduced + alpha-Ketoglutarate, 2-Oxoglutarate + Glutamine + H+, proton → Nicotinamide adenine dinucleotide phosphate + 2 Glutamate  (chloroplast)
   Genes: lcl_AYRZ02000003.1_prot_PHT87477.1_2356

11. L-glutamine:D-fructose-6-phosphate isomerase (deaminating);, EC 2.6.1.16
   Glutamine + D-Fructose 6-phosphate ⇌ Glutamate + H+, proton + D-Glucosamine 6-phosphate  (chloroplast)
   Genes: Potri.019G054500
   Note: Evidence and GPR from Uniprot or BRENDA

12. 4-aminobutanoate:2-oxoglutarate aminotransferase, EC 2.6.1.19
   alpha-Ketoglutarate, 2-Oxoglutarate + H+, proton + 4-Aminobutanoate ⇌ Glutamate + Succinate semialdehyde  (chloroplast)
   Genes: Potri.016G018500 or Potri.006G020900
   Note: Evidence and GPR from Uniprot or BRENDA

13. L-glutamate 1-carboxy-lyase (4-aminobutanoate-forming), EC 4.1.1.15
   Glutamate + H+, proton → CO2, carbon dioxide + 4-Aminobutanoate  (chloroplast)
   Genes: Potri.T059300 or Potri.010G100500 or Potri.T059200 or Potri.008G141100 or Potri.004G075300 or Potri.004G075200 or Potri.012G039000
   Note: Evidence and GPR from Uniprot or BRENDA

14. carbon-dioxide:ammonia ligase (ADP-forming,carbamate-phosphorylating), EC 6.3.4.16
   H2O, water + 2 Adenosine 5-triphosphate + CO2, carbon dioxide + Ammonia → 2 Adenosine 5-diphosphate + Orthophosphate + 3 H+, proton + Carbamoyl phosphate  (chloroplast)
   Genes: T459_18149
   Note: Imported from aragem model, gpr from Uniprot

15. aspartate racemase, EC 5.1.1.13
   Aspartate + H+, proton → D-Aspartate  (chloroplast)
   Genes: Potri.003G061800
   Note: Evidence and GPR from Uniprot or BRENDA

16. carbamoyl-phosphate:L-aspartate carbamoyltransferase, EC 2.1.3.2
   Aspartate + Carbamoyl phosphate → Orthophosphate + H+, proton + N-Carbamoyl-L-aspartate  (chloroplast)
   Genes: lcl_AYRZ02000001.1_prot_PHT92352.1_234 or lcl_AYRZ02000001.1_prot_PHT94386.1_2268

17. succinate-semialdehyde:NAD+ oxidoreductase, EC 1.2.1.16, 1.2.1.24
   H2O, water + Nicotinamide adenine dinucleotide + Succinate semialdehyde → Nicotinamide adenine dinucleotide - reduced + H+, proton + Succinate  (chloroplast)
   Genes: Potri.016G102000 or Potri.010G174000 or Potri.008G081900
   Note: Evidence and GPR from Uniprot or BRENDA

18. L-aspartate:L-glutamine amido-ligase (AMP-forming), EC 6.3.5.4
   H2O, water + Adenosine 5-triphosphate + Aspartate + Glutamine → Diphosphate, Pyrophosphate + Adenosine 5-monophosphate + Glutamate + H+, proton + L-Asparagine  (chloroplast)

19. L-asparagine amidohydrolase, EC 3.5.1.1, 3.5.1.38, 3.5.5.4
   H2O, water + L-Asparagine → Ammonia + Aspartate  (chloroplast)
   Genes: Potri.004G199600 or Potri.006G207700 or Potri.009G161001 or Potri.016G074200 or Potri.002G122900 or Potri.014G080600 or Potri.012G063400 or Potri.014G022900
   Note: Evidence and GPR from Uniprot or BRENDA

20. L-Citrulline:L-aspartate ligase (AMP-forming), EC 6.3.4.5
   Adenosine 5-triphosphate + Aspartate + L-Citrulline → Diphosphate, Pyrophosphate + Adenosine 5-monophosphate + N-(L-Arginino)succinate  (chloroplast)
   Genes: T459_27143

21. 2-oxoglutaramate amidohydrolase, EC 3.5.1.111, 3.5.1.3
   H2O, water + 2-Oxoglutaramate → Ammonia + alpha-Ketoglutarate, 2-Oxoglutarate + H+, proton  (chloroplast)
   Genes: lcl_AYRZ02000001.1_prot_PHT94769.1_2651
   Note: Imported from aragem model, gpr from Uniprot

22. 2-oxosuccinamate amidohydrolase, EC 3.5.1.3
   H2O, water + 2-Oxosuccinamate → Ammonia + Oxaloacetate + H+, proton  (chloroplast)
   Genes: lcl_AYRZ02000001.1_prot_PHT94769.1_2651
   Note: Imported from aragem model, gpr from Uniprot

Genes: lcl_AYRZ02000003.1_prot_PHT87477.1_2356, T459_09583, T459_10397, T459_24318, lcl_AYRZ02000003.1_prot_PHT88894.1_3773, lcl_AYRZ02000006.1_prot_PHT79252.1_1678, lcl_AYRZ02000008.1_prot_PHT73873.1_55, lcl_AYRZ02000011.1_prot_PHT68316.1_1137, T459_21468, lcl_AYRZ02000008.1_prot_PHT74191.1_373, T459_03148, lcl_AYRZ02000006.1_prot_PHT78426.1_852, lcl_AYRZ02000001.1_prot_PHT92352.1_234, lcl_AYRZ02000001.1_prot_PHT94386.1_2268, T459_27143, lcl_AYRZ02000008.1_prot_PHT74422.1_604, T459_18149, lcl_AYRZ02000001.1_prot_PHT94769.1_2651, Potri.003G061800, Potri.004G199600, Potri.006G207700, Potri.009G161001, Potri.016G074200, Potri.002G122900, Potri.014G080600, Potri.012G063400, Potri.014G022900, Potri.016G102000, Potri.010G174000, Potri.008G081900, Potri.019G054500, Potri.016G018500, Potri.006G020900, Potri.T059300, Potri.010G100500, Potri.T059200, Potri.008G141100, Potri.004G075300, Potri.004G075200, Potri.012G039000

Subsystem: Alanine, aspartate and glutamate metabolism